erythritol biosynthesis I in an organism or community that the file does not name
Subsystem of GCA_002959915.1 (dienerlab/2026_strain_course), a genome-scale metabolic model of an organism or community that the file does not name. It holds 5 reactions and 3 genes.

1. Ethanol:NADP+ oxidoreductase, EC 1.1.1.2
   NADP + Ethanol ⇌ H+ + NADPH + Acetaldehyde  (cytosol)
   Genes: PPDE01000003_1_43 or PPDE01000009_1_109

2. Glycerol:NADP+ oxidoreductase, EC 1.1.1.21
   NADP + Glycerol ⇌ H+ + NADPH + D-Glyceraldehyde  (cytosol)
   Genes: PPDE01000003_1_43 or PPDE01000003_1_46 or PPDE01000009_1_109

3. (R)-Mevalonate:NADP+ oxidoreductase, EC 1.1.1.2
   NADPH + Mevaldate → NADP + Mevalonic acid  (cytosol)
   Genes: PPDE01000003_1_43 or PPDE01000009_1_109

4. indole-3-ethanol:NADP+ oxidoreductase, EC 1.1.1.2
   NADP + Tryptophol ⇌ H+ + NADPH + Indoleacetaldehyde  (cytosol)
   Genes: PPDE01000003_1_43 or PPDE01000009_1_109

5. 6-Hydroxyhexanoate:NADP+ oxidoreductase, EC 1.1.1.2
   NADP + 6-Hydroxyhexanoate ⇌ H+ + NADPH + 6-Oxohexanoate  (cytosol)
   Genes: PPDE01000003_1_43 or PPDE01000009_1_109